nitrate reduction X (dissimilatory, periplasmic) in an organism or community that the file does not name
Subsystem of Mada106 (Talon-Jost/SynCom), a genome-scale metabolic model of an organism or community that the file does not name. It holds 11 reactions and 1 gene.

1. sn-glycerol 3-phosphate:ubiquinone-8 oxidoreductase (rxn08556_c0), EC 1.1.5.3
   Glycerol-3-phosphate + Ubiquinone-8 → Glycerone-phosphate + Ubiquinol-8  (cytosol)

2. glycerol-3-phosphate dehydrogenase (menaquinone-8) (rxn08557_c0), EC 1.1.5.3
   Glycerol-3-phosphate + Menaquinone 8 → Glycerone-phosphate + Menaquinol 8  (cytosol)

3. anaerobic glycerol-3-phosphate dehydrogenase (rxn08558_c0), EC 1.1.5.3
   Glycerol-3-phosphate + 2-Demethylmenaquinone 8 → Glycerone-phosphate + 2-Demethylmenaquinol 8  (cytosol)

4. ubiquinol---cytochrome-c reductase (rxn12750_c0), EC 7.1.1.8, 1.10.2.2
   2 Cytochrome c3+ [extracellular space] + Ubiquinol-8 [extracellular space] → 2 H+ [cytosol] + 2 Cytochrome c2+ [extracellular space] + Ubiquinone-8 [extracellular space]
   Genes: gnl_DSMZ_unitig_0_quiver_consensus_1337394_1335817

5. cytochrome-c reductase (ubiquinol8: 4 protons translocated) (rxn13689_c0), EC 7.1.1.8, 1.10.2.2
   2 Cytochrome c3+ [cytosol] + Ubiquinol-8 [cytosol] → 2 Cytochrome c2+ [cytosol] + 2 H+ [extracellular space] + Ubiquinone-8 [cytosol]
   Genes: gnl_DSMZ_unitig_0_quiver_consensus_1337394_1335817

6. cytochrome-c reductase (menaquinol 7: 3 protons) (rxn10044_c0), EC 7.1.1.8, 1.10.2.2
   H+ [cytosol] + 2 Cytochrome c3+ [cytosol] + mql7 [cytosol] ⇌ 2 Cytochrome c2+ [cytosol] + 3 H+ [extracellular space] + Menaquinone 7 [cytosol]
   Genes: gnl_DSMZ_unitig_0_quiver_consensus_1337394_1335817

7. glycerol-3-phosphate dehydrogenase (menaquinone 7) (rxn05739_c0), EC 1.1.5.3
   Glycerol-3-phosphate + Menaquinone 7 → Glycerone-phosphate + mql7  (cytosol)

8. glycerol-3-phosphate dehydrogenase (methylmenaquinone 7) (rxn13709_c0), EC 1.1.5.3
   Glycerol-3-phosphate + methylmenaquinone 7 → Glycerone-phosphate + methymenaquinol 7  (cytosol)

9. sn-glycerol 3-phosphate:quinone oxidoreductase (rxn14229_c0), EC 1.1.5.3
   Glycerol-3-phosphate + Chinone → Glycerone-phosphate + Quinol  (cytosol)

10. Ubiquinol:ferricytochrome-c oxidoreductase (rxn06106_c0), EC 7.1.1.8, 1.10.2.2
   2 Cytochrome c3+ + QH2 → 2 H+ + 2 Cytochrome c2+ + Q  (cytosol)
   Genes: gnl_DSMZ_unitig_0_quiver_consensus_1337394_1335817

11. sn-glycerol 3-phosphate:ubiquinone oxidoreductase (rxn14017_c0), EC 1.1.5.3
   Glycerol-3-phosphate + Q → Glycerone-phosphate + QH2  (cytosol)